Beta oxidation of di-unsaturated fatty acids (n-6) (peroxisomal) in Homo sapiens
Subsystem of blankName (saracardoso/Metabolic_Models), a genome-scale metabolic model of Homo sapiens. It holds 19 reactions and 11 genes.

1. MAR03301, EC 1.3.3.6
   linoleoyl-CoA + O2 -> H2O2 + trans,cis,cis-2,9,12-octadecatrienoyl-CoA  (peroxisome)
   Genes: ACOX3 or ACOX1
   Evidence: PMID 8973539, 10407780, 11356167 Closed in the default model.

2. MAR03302, EC 4.2.1.17
   H2O + trans,cis,cis-2,9,12-octadecatrienoyl-CoA -> (3S)-3-hydroxylinoleoyl-CoA  (peroxisome)
   Genes: HADHA and EHHADH and ECI1 and ECI2
   Evidence: PMID 9920399, 10407780, 7923814, 9568246

3. MAR03304, EC 1.1.1.35, 1.1.1.211
   (3S)-3-hydroxylinoleoyl-CoA + NAD+ -> 3-oxolinoleoyl-CoA + H+ + NADH  (peroxisome)
   Genes: ACAA1 and EHHADH and HSD17B4
   Evidence: PMID 7846063

4. MAR03305, EC 2.3.1.16
   3-oxolinoleoyl-CoA + CoA -> acetyl-CoA + cis,cis-palmito-7,10-dienoyl-CoA  (peroxisome)
   Genes: ACAA1 and MYO5B
   Evidence: PMID 10407780, 9920399, 7923814, 9568246

5. MAR03306, EC 1.3.3.6
   cis,cis-palmito-7,10-dienoyl-CoA + O2 -> H2O2 + trans,cis,cis-2,7,10-hexadecatrienoyl-CoA  (peroxisome)
   Genes: ACOX3 or ACOX1
   Evidence: PMID 8973539, 10407780, 11356167 Closed in the default model.

6. MAR03307, EC 4.2.1.17
   H2O + trans,cis,cis-2,7,10-hexadecatrienoyl-CoA -> (3S)-3-hydroxy-cis,cis-palmito-7,10-dienoyl-CoA  (peroxisome)
   Genes: HADHA and EHHADH and ECI1 and ECI2
   Evidence: PMID 9920399, 9568246, 7923814, 10407780, 7775433, 10407780

7. MAR03309, EC 1.1.1.35, 1.1.1.211
   (3S)-3-hydroxy-cis,cis-palmito-7,10-dienoyl-CoA + NAD+ -> 3-oxo-cis,cis-7,10-hexadecadienoyl-CoA + H+ + NADH  (peroxisome)
   Genes: ACAA1 and EHHADH and HSD17B4
   Evidence: PMID 10407780, 7775433

8. MAR03310, EC 2.3.1.16
   3-oxo-cis,cis-7,10-hexadecadienoyl-CoA + CoA -> acetyl-CoA + cis,cis-myristo-5,8-dienoyl-CoA  (peroxisome)
   Genes: ACAA1 and MYO5B
   Evidence: PMID 10407780, 9568246, 7923814, 9920399, 7775433, 10407780

9. MAR03311, EC 1.3.3.6
   cis,cis-myristo-5,8-dienoyl-CoA + O2 -> H2O2 + trans-2-cis,cis-5,8-tetradecatrienoyl-CoA  (peroxisome)
   Genes: ACOX3 or ACOX1
   Evidence: PMID 8973539, 10407780, 11356167 Closed in the default model.

10. MAR03312, EC 4.2.1.17
   H2O + trans-2-cis,cis-5,8-tetradecatrienoyl-CoA -> 3(S)-hydroxy-(5Z,8Z)-tetradecadienoyl-CoA  (peroxisome)
   Genes: HADHA and EHHADH and ECI1 and ECI2
   Evidence: PMID 9920399, 10407780, 7923814, 9568246

11. MAR03314, EC 1.1.1.35, 1.1.1.211
   3(S)-hydroxy-(5Z,8Z)-tetradecadienoyl-CoA + NAD+ -> 3-oxo-cis,cis-5,8-tetradecadienoyl-CoA + H+ + NADH  (peroxisome)
   Genes: ACAA1 and EHHADH and HSD17B4
   Evidence: PMID 11451959

12. MAR03315, EC 2.3.1.16
   3-oxo-cis,cis-5,8-tetradecadienoyl-CoA + CoA -> acetyl-CoA + cis,cis-3,6-dodecadienoyl-CoA  (peroxisome)
   Genes: ACAA1 and MYO5B
   Evidence: PMID 10407780, 9920399, 7923814, 9568246

13. MAR03316, EC 5.3.3.8
   cis,cis-3,6-dodecadienoyl-CoA -> trans,cis-lauro-2,6-dienoyl-CoA  (peroxisome)
   Genes: HADHA and EHHADH and ECI1 and ECI2
   Evidence: PMID 10407780

14. MAR03317, EC 4.2.1.17
   H2O + trans,cis-lauro-2,6-dienoyl-CoA -> (3S)-3-hydroxydodec-cis-6-enoyl-CoA  (peroxisome)
   Genes: HADHA and EHHADH and ECI1 and ECI2
   Evidence: PMID 9920399, 10407780, 7923814, 9568246

15. MAR03319, EC 1.1.1.35, 1.1.1.211
   (3S)-3-hydroxydodec-cis-6-enoyl-CoA + NAD+ -> 3-oxolaur-6-cis-enoyl-CoA + H+ + NADH  (peroxisome)
   Genes: ACAA1 and EHHADH and HSD17B4

16. MAR03320, EC 2.3.1.16
   3-oxolaur-6-cis-enoyl-CoA + CoA -> 4-cis-decenoyl-CoA + acetyl-CoA  (peroxisome)
   Genes: ACAA1 and MYO5B
   Evidence: PMID 7923814, 9920399, 10407780, 9568246

17. MAR03321, EC 1.3.3.6
   4-cis-decenoyl-CoA -> 2-trans-4-cis-decadienoyl-CoA + 2 H+  (peroxisome)
   Genes: ACOX3 or ACOX1
   Evidence: PMID 8973539, 10407780, 11356167

18. MAR03322, EC 1.3.1.34
   2-trans-4-cis-decadienoyl-CoA + H+ + NADH -> NAD+ + trans-3-decenoyl-CoA  (peroxisome)
   Genes: DECR1 or DECR2
   Evidence: PMID 7775433, 11356164

19. MAR03323, EC 5.3.3.8
   (2E)-decenoyl-CoA <-> trans-3-decenoyl-CoA  (peroxisome)
   Genes: HADHA and EHHADH and ECI1 and ECI2

Genes: ACOX3, ACOX1, HADHA, EHHADH, ECI1, ECI2, ACAA1, HSD17B4, MYO5B, DECR1, DECR2